AGORA2 Escherichia coli O104 H4 str 11 02092: Pyrimidine catabolism
Organism: Escherichia coli O104 H4 str 11 02092
16 reactions and 20 genes.

reaction | equation | compartment | EC | gene rule | PMID
ATP:2-deoxy-5-hydroxymethylcytidine-5-diphosphate phosphotransferase | 2-Deoxy-5-hydroxymethylcytidine-5-diphosphate + ATP ⇌ 2-Deoxy-5-hydroxymethylcytidine-5-triphosphate + ADP | cytosol | - | WP_000963837.1 | -
Cytosine Deaminase | cytosine + Water + proton → Ammonium + uracil | cytosol | 3.5.4.1 | BAE64_RS12125 or WP_001295686.1 | -
Pyrimidine-Nucleoside Phosphorylase (Uracil) | hydrogenphosphate + Uridine ⇌ alpha-D-Ribose 1-phosphate + uracil | cytosol | 2.4.2.2, 2.4.2.3 | WP_000045177.1 or BAE64_RS05370 | -
dCTP aminohydrolase (dUMP-forming) | dCTP + 2 Water → dUMP + Ammonium + Diphosphate | cytosol | - | BAE64_RS19310 or WP_000553555.1 | -
5-Nucleotidase (dUMP) | dUMP + Water → Deoxyuridine + hydrogenphosphate | cytosol | 3.1.3.5, 3.1.3.89 | BAE64_RS12845 or BAE64_RS22365 | -
Dihydropyrimidinase (5, 6-Dihydrouracil) | 5,6-dihydrouracil + Water → N-carbamoyl-beta-alaninate + proton | cytosol | 3.5.2.2 | BAE64_RS16525 or BAE64_RS16550 or BAE64_RS07310 | -
Dihydropyrimidinase (Dihydrothymine) | 5,6-dihydrothymine + Water → 3-Ureidoisobutyrate + proton | cytosol | 3.5.2.2 | BAE64_RS16550 or BAE64_RS07310 or BAE64_RS16525 | -
DUTP Diphosphatase | dUTP + Water → dUMP + proton + Diphosphate | cytosol | 3.6.1.-, 3.6.1.23, 3.6.1.9 | (WP_000976070.1 or BAE64_RS04035) or (WP_001305111.1 or WP_000892317.1 or BAE64_RS24545) | -
5-Methylcytosine aminohydrolase | 5-Methylcytosine + Water + proton → Ammonium + Thymine | cytosol | 3.5.4.1 | WP_001295686.1 or BAE64_RS12125 | -
Thymidine Phosphorylase | hydrogenphosphate + Thymidine ⇌ 2-Deoxy-D-ribose 1-phosphate + Thymine | cytosol | 2.4.2.2, 2.4.2.4 | WP_000477808.1 or BAE64_RS10195 | -
5-Nucleotidase (UMP) | Water + UMP → hydrogenphosphate + Uridine | cytosol | 3.1.3.5 | BAE64_RS12845 | -
5-Nucleotidase (dCMP) | dCMP + Water → Deoxycytidine + hydrogenphosphate | cytosol | 3.1.3.5, 3.1.3.89 | BAE64_RS12845 | -
Deoxycytidine Deaminase | Deoxycytidine + Water + proton → Deoxyuridine + Ammonium | cytosol | 3.5.4.5 | (WP_000553555.1 or BAE64_RS19310) or BAE64_RS13080 | -
5-Nucleotidase (CMP) | CMP + Water → Cytidine + hydrogenphosphate | cytosol | 3.1.3.5, 3.1.3.91 | BAE64_RS12845 | -
Cytidine Deaminase | Cytidine + Water + proton → Ammonium + Uridine | cytosol | 3.5.4.5 | (WP_000553555.1 or BAE64_RS19310) or BAE64_RS13080 | -
5-Nucleotidase (dTMP) | dTMP + Water → hydrogenphosphate + Thymidine | cytosol | 3.1.3.35, 3.1.3.5, 3.1.3.89 | BAE64_RS12845 | -